Terpenoid backbone biosynthesis in Lactobacillus delbrueckii subsp. bulgaricus
Subsystem of Lactobacillus delbrueckii subsp. bulgaricus strain DSM 20080 (Tjmoutinho/Lactobacillus), a genome-scale metabolic model of Lactobacillus delbrueckii subsp. bulgaricus. It holds 9 reactions and 8 genes.
The model file names no subsystems; reactions are grouped by the subsystem or pathway that their identifiers have in BiGG, VMH, KEGG or MetaCyc, so a group may be only a fragment of its pathway.

1. ATP:(R)-mevalonate 5-phosphotransferase, EC 2.7.1.36
   ATP + Mevalonic acid <-> ADP + H+ + 5-phosphomevalonate  (cytosol)
   Genes: 1585_._24_._peg_._926 or 1585_._24_._peg_._56

2. ATP:(R)-5-phosphomevalonate phosphotransferase, EC 2.7.4.2
   ATP + H+ + 5-phosphomevalonate <-> ADP + 5-diphosphomevalonate  (cytosol)
   Genes: 1585_._24_._peg_._924

3. ATP:(R)-5-diphosphomevalonate carboxy-lyase (adding ATP; isopentenyl-diphosphate-forming), EC 4.1.1.33
   ATP + 5-diphosphomevalonate -> ADP + Phosphate + CO2 + Isopentenyldiphosphate  (cytosol)
   Genes: 1585_._24_._peg_._925

4. Isopentenyl-diphosphate delta3-delta2-isomerase, EC 5.3.3.2
   Isopentenyldiphosphate <-> DMAPP  (cytosol)
   Genes: 1585_._24_._peg_._923

5. Dimethylallyl-diphosphate:isopentenyl-diphosphate, EC 2.5.1.1
   Isopentenyldiphosphate + DMAPP -> PPi + H+ + Geranyldiphosphate  (cytosol)
   Genes: 1585_._24_._peg_._1355

6. Geranyl-diphosphate:isopentenyl-diphosphate geranyltrans-transferase, EC 2.5.1.10
   Isopentenyldiphosphate + Geranyldiphosphate -> PPi + H+ + Farnesyldiphosphate  (cytosol)
   Genes: 1585_._24_._peg_._1355 or 1585_._24_._peg_._1355

7. Undecaprenyl diphosphate synthase, EC 2.5.1.31
   8 Isopentenyldiphosphate + Farnesyldiphosphate <-> 8 PPi + 8 H+ + Bactoprenyl diphosphate  (cytosol)
   Genes: 1585_._24_._peg_._1280

8. (2E,6E)-farnesyl-diphosphate:isopentenyl-diphosphate farnesyltranstransferase (adding 3 isopentenyl units), EC 2.5.1.83
   3 Isopentenyldiphosphate + Farnesyldiphosphate -> 3 PPi + 3 H+ + all-trans-Hexaprenyl diphosphate  (cytosol)

9. (R)-Mevalonate:NAD+ oxidoreductase (CoA-acetylating), EC 1.1.1.88
   2 NAD + CoA + Mevalonic acid <-> 2 NADH + 2 H+ + HMG-CoA  (cytosol)
   Genes: 1585_._24_._peg_._833

Genes: 1585_._24_._peg_._923, 1585_._24_._peg_._925, 1585_._24_._peg_._926, 1585_._24_._peg_._56, 1585_._24_._peg_._833, 1585_._24_._peg_._1355, 1585_._24_._peg_._924, 1585_._24_._peg_._1280